Nucleotide excision repair - Pseudomonas protegens Cab57
KEGG pathway ppro03420
Organism: Pseudomonas protegens Cab57 (Prokaryotes > Bacteria > other Gammaproteobacteria > Pseudomonas)
Derived from the reference map by orthology, which does not show that the pathway is active here.
Class: Genetic Information Processing > Replication and repair

## Genes
* ligA (PPC_1946): DNA ligase (NAD+) [K01972; EC 6.5.1.2]
* ligA (PPC_5735): DNA ligase (NAD+) [K01972; EC 6.5.1.2]
* PPC_0086: DNA polymerase I [K02335; EC 2.7.7.7]
* uvrD (PPC_6116): ATP-dependent DNA helicase UvrD/PcrA/SRS2 [K03657; EC 5.6.2.4]
* PPC_3834: excinuclease ABC subunit A [K03701]
* uvrA (PPC_5507): excinuclease ABC subunit A [K03701]
* PPC_2069: excinuclease ABC subunit B [K03702]
* uvrC (PPC_3700): excinuclease ABC subunit C [K03703]
* PPC_2026: transcription-repair coupling factor (superfamily II helicase) [K03723; EC 5.6.2.4]
* PPC_3224: DNA excision repair protein ERCC-2 [K10844; EC 5.6.2.3]
